A KEGG organism pathway
Organism: Archangium gephyra (Prokaryotes > Bacteria > Myxococcota > Archangium)
Genes are placed on KEGG's reference pathway by orthology. The organism may not use every step.

[Reaction sequence 1]
1) L-Aspartate => 4-Phospho-L-aspartate. ATP + L-Aspartate <=> ADP + 4-Phospho-L-aspartate (R00480, EC 2.7.2.4). Catalysed by aspartate kinase: AA314_04024, AA314_04935; bifunctional aspartokinase / homoserine dehydrogenase 1: AA314_06631.
2) 4-Phospho-L-aspartate => L-Aspartate 4-semialdehyde. L-Aspartate 4-semialdehyde + Orthophosphate + NADP+ <=> 4-Phospho-L-aspartate + NADPH + H+ (R02291, EC 1.2.1.11). Catalysed by aspartate-semialdehyde dehydrogenase: AA314_06573, AA314_07229.
3) L-Aspartate 4-semialdehyde => (2S,4S)-4-Hydroxy-2,3,4,5-tetrahydrodipicolinate. L-Aspartate 4-semialdehyde + Pyruvate <=> (2S,4S)-4-Hydroxy-2,3,4,5-tetrahydrodipicolinate + H2O (R10147, EC 4.3.3.7). Catalysed by 4-hydroxy-tetrahydrodipicolinate synthase: AA314_08593.
4) (2S,4S)-4-Hydroxy-2,3,4,5-tetrahydrodipicolinate => 2,3,4,5-Tetrahydrodipicolinate. 2,3,4,5-Tetrahydrodipicolinate + NAD+ + H2O <=> (2S,4S)-4-Hydroxy-2,3,4,5-tetrahydrodipicolinate + NADH + H+ (R04198, EC 1.17.1.8). Catalysed by 4-hydroxy-tetrahydrodipicolinate reductase: AA314_08592. Alternatively: 2,3,4,5-Tetrahydrodipicolinate + NADP+ + H2O <=> (2S,4S)-4-Hydroxy-2,3,4,5-tetrahydrodipicolinate + NADPH + H+ (R04199, EC 1.17.1.8). Catalysed by 4-hydroxy-tetrahydrodipicolinate reductase: AA314_08592.
5) 2,3,4,5-Tetrahydrodipicolinate => N-Succinyl-2-L-amino-6-oxoheptanedioate. Succinyl-CoA + 2,3,4,5-Tetrahydrodipicolinate + H2O <=> CoA + N-Succinyl-2-L-amino-6-oxoheptanedioate (R04365, EC 2.3.1.117). Catalysed by 2,3,4,5-tetrahydropyridine-2,6-dicarboxylate N-succinyltransferase: AA314_09513.
6) N-Succinyl-2-L-amino-6-oxoheptanedioate => N-Succinyl-LL-2,6-diaminoheptanedioate. N-Succinyl-LL-2,6-diaminoheptanedioate + 2-Oxoglutarate <=> N-Succinyl-2-L-amino-6-oxoheptanedioate + L-Glutamate (R04475, EC 2.6.1.17). Catalysed by acetylornithine/N-succinyldiaminopimelate aminotransferase: AA314_06654, AA314_08465; N-succinyldiaminopimelate aminotransferase: AA314_03091, AA314_05365.
7) N-Succinyl-LL-2,6-diaminoheptanedioate => LL-2,6-Diaminoheptanedioate. N-Succinyl-LL-2,6-diaminoheptanedioate + H2O <=> Succinate + LL-2,6-Diaminoheptanedioate (R02734, EC 3.5.1.18). Catalysed by succinyl-diaminopimelate desuccinylase: AA314_09511.
8) LL-2,6-Diaminoheptanedioate <=> meso-2,6-Diaminoheptanedioate (R02735, EC 5.1.1.7). Catalysed by diaminopimelate epimerase: AA314_03788.
9) meso-2,6-Diaminoheptanedioate => L-Lysine. meso-2,6-Diaminoheptanedioate <=> L-Lysine + CO2 (R00451, EC 4.1.1.20). Catalysed by diaminopimelate decarboxylase: AA314_08595.

[Reaction sequence 2 (genes listed for only part of it)]
1) L-Aspartate => 4-Phospho-L-aspartate. Reaction R00480 (AA314_04024, AA314_04935, AA314_06631), as in step 1 of reaction sequence 1.
2) 4-Phospho-L-aspartate => L-Aspartate 4-semialdehyde. Reaction R02291 (AA314_06573, AA314_07229), as in step 2 of reaction sequence 1.
3) L-Aspartate 4-semialdehyde => L-Homoserine. L-Homoserine + NAD+ <=> L-Aspartate 4-semialdehyde + NADH + H+ (R01773, EC 1.1.1.3). Catalysed by homoserine dehydrogenase: AA314_06049; bifunctional aspartokinase / homoserine dehydrogenase 1: AA314_06631. Alternatively: L-Homoserine + NADP+ <=> L-Aspartate 4-semialdehyde + NADPH + H+ (R01775, EC 1.1.1.3). Catalysed by homoserine dehydrogenase: AA314_06049; bifunctional aspartokinase / homoserine dehydrogenase 1: AA314_06631.
4) L-Homoserine => O-Succinyl-L-homoserine. Succinyl-CoA + L-Homoserine <=> CoA + O-Succinyl-L-homoserine (R01777, EC 2.3.1.46). Catalysed by homoserine O-acetyltransferase/O-succinyltransferase: AA314_08533.
5) O-Succinyl-L-homoserine => L-Cystathionine. O-Succinyl-L-homoserine + L-Cysteine <=> L-Cystathionine + Succinate (R03260, EC 2.5.1.48). Catalysed by cystathionine gamma-synthase: AA314_03253, AA314_06629.
6) From the product of step 3: L-Homoserine => O-Phospho-L-homoserine. ATP + L-Homoserine <=> ADP + O-Phospho-L-homoserine (R01771, EC 2.7.1.39). Catalysed by homoserine kinase type II: AA314_07305.
7) O-Phospho-L-homoserine => L-Cystathionine. Reaction R13363. No gene is listed for this step.
8) L-Cystathionine => L-Homocysteine. L-Cystathionine + H2O <=> L-Homocysteine + Ammonia + Pyruvate (R01286, EC 4.4.1.13). Catalysed by cysteine-S-conjugate beta-lyase: AA314_06628.
9) L-Homocysteine => L-Methionine. 5-Methyltetrahydrofolate + L-Homocysteine <=> Tetrahydrofolate + L-Methionine (R00946, EC 2.1.1.13). Catalysed by 5-methyltetrahydrofolate--homocysteine methyltransferase: AA314_03307.

[Reaction sequence 3]
1) 5-Phospho-alpha-D-ribose 1-diphosphate => 1-(5-Phospho-D-ribosyl)-ATP. 1-(5-Phospho-D-ribosyl)-ATP + Diphosphate <=> ATP + 5-Phospho-alpha-D-ribose 1-diphosphate (R01071, EC 2.4.2.17). Catalysed by ATP phosphoribosyltransferase: AA314_06225.
2) 1-(5-Phospho-D-ribosyl)-ATP => Phosphoribosyl-AMP. 1-(5-Phospho-D-ribosyl)-ATP + H2O <=> Phosphoribosyl-AMP + Diphosphate (R04035, EC 3.6.1.31). Catalysed by phosphoribosyl-AMP cyclohydrolase / phosphoribosyl-ATP pyrophosphohydrolase: AA314_06217.
3) Phosphoribosyl-AMP => 5-(5-Phospho-D-ribosylaminoformimino)-1-(5-phosphoribosyl)-imidazole-4-carboxamide. Phosphoribosyl-AMP + H2O <=> 5-(5-Phospho-D-ribosylaminoformimino)-1-(5-phosphoribosyl)-imidazole-4-carboxamide (R04037, EC 3.5.4.19). Catalysed by phosphoribosyl-AMP cyclohydrolase / phosphoribosyl-ATP pyrophosphohydrolase: AA314_06217.
4) 5-(5-Phospho-D-ribosylaminoformimino)-1-(5-phosphoribosyl)-imidazole-4-carboxamide <=> N-(5'-Phospho-D-1'-ribulosylformimino)-5-amino-1-(5''-phospho-D-ribosyl)-4-imidazolecarboxamide (R04640, EC 5.3.1.16). Catalysed by phosphoribosylformimino-5-aminoimidazole carboxamide ribotide isomerase: AA314_06221.
5) N-(5'-Phospho-D-1'-ribulosylformimino)-5-amino-1-(5''-phospho-D-ribosyl)-4-imidazolecarboxamide => D-erythro-1-(Imidazol-4-yl)glycerol 3-phosphate. N-(5'-Phospho-D-1'-ribulosylformimino)-5-amino-1-(5''-phospho-D-ribosyl)-4-imidazolecarboxamide + L-Glutamine <=> D-erythro-1-(Imidazol-4-yl)glycerol 3-phosphate + 1-(5'-Phosphoribosyl)-5-amino-4-imidazolecarboxamide + L-Glutamate (R04558, EC 4.3.2.10). Catalysed by imidazole glycerol-phosphate synthase subunit HisF: AA314_06219; imidazole glycerol-phosphate synthase subunit HisH: AA314_06222.
6) D-erythro-1-(Imidazol-4-yl)glycerol 3-phosphate => 3-(Imidazol-4-yl)-2-oxopropyl phosphate. D-erythro-1-(Imidazol-4-yl)glycerol 3-phosphate <=> 3-(Imidazol-4-yl)-2-oxopropyl phosphate + H2O (R03457, EC 4.2.1.19). Catalysed by imidazoleglycerol-phosphate dehydratase: AA314_06220.
7) 3-(Imidazol-4-yl)-2-oxopropyl phosphate => L-Histidinol phosphate. L-Histidinol phosphate + 2-Oxoglutarate <=> 3-(Imidazol-4-yl)-2-oxopropyl phosphate + L-Glutamate (R03243, EC 2.6.1.9). Catalysed by histidinol-phosphate aminotransferase: AA314_05977, AA314_06223.
8) L-Histidinol phosphate => L-Histidinol. L-Histidinol phosphate + H2O <=> L-Histidinol + Orthophosphate (R03013, EC 3.1.3.15). Catalysed by histidinol-phosphatase: AA314_06218.
9) L-Histidinol => L-Histidinal. L-Histidinol + NAD+ <=> L-Histidinal + NADH + H+ (R03012, EC 1.1.1.23). Catalysed by histidinol dehydrogenase: AA314_06224.
10) L-Histidinal => L-Histidine. L-Histidinal + H2O + NAD+ <=> L-Histidine + NADH + H+ (R01163, EC 1.1.1.23). Catalysed by histidinol dehydrogenase: AA314_06224.

[Reaction sequence 4]
1) Chorismate => Anthranilate. Chorismate + Ammonia <=> Anthranilate + Pyruvate + H2O (R00985, EC 4.1.3.27). Catalysed by anthranilate synthase component I: AA314_08765; anthranilate synthase component II: AA314_08764. Alternatively: Chorismate + L-Glutamine <=> Anthranilate + Pyruvate + L-Glutamate (R00986, EC 4.1.3.27). Catalysed by anthranilate synthase component I: AA314_08765; anthranilate synthase component II: AA314_08764.
2) Anthranilate => N-(5-Phospho-D-ribosyl)anthranilate. N-(5-Phospho-D-ribosyl)anthranilate + Diphosphate <=> Anthranilate + 5-Phospho-alpha-D-ribose 1-diphosphate (R01073, EC 2.4.2.18). Catalysed by anthranilate phosphoribosyltransferase: AA314_08749.
3) N-(5-Phospho-D-ribosyl)anthranilate <=> 1-(2-Carboxyphenylamino)-1-deoxy-D-ribulose 5-phosphate (R03509, EC 5.3.1.24). Catalysed by phosphoribosylanthranilate isomerase: AA314_08751, AA314_09705.
4) 1-(2-Carboxyphenylamino)-1-deoxy-D-ribulose 5-phosphate => Indoleglycerol phosphate. 1-(2-Carboxyphenylamino)-1-deoxy-D-ribulose 5-phosphate <=> Indoleglycerol phosphate + CO2 + H2O (R03508, EC 4.1.1.48). Catalysed by indole-3-glycerol phosphate synthase: AA314_08750.
5) Indoleglycerol phosphate => L-Tryptophan. L-Serine + Indoleglycerol phosphate <=> L-Tryptophan + D-Glyceraldehyde 3-phosphate + H2O (R02722, EC 4.2.1.20). Catalysed by tryptophan synthase alpha chain: AA314_08753; tryptophan synthase beta chain: AA314_08752.

[Reaction sequence 5]
1) L-Glutamate => N-Acetyl-L-glutamate. Acetyl-CoA + L-Glutamate <=> CoA + N-Acetyl-L-glutamate (R00259, EC 2.3.1.1). Catalysed by glutamate N-acetyltransferase / amino-acid N-acetyltransferase: AA314_02974, AA314_05877.
2) N-Acetyl-L-glutamate => N-Acetyl-L-glutamate 5-phosphate. ATP + N-Acetyl-L-glutamate <=> ADP + N-Acetyl-L-glutamate 5-phosphate (R02649, EC 2.7.2.8). Catalysed by acetylglutamate kinase: AA314_05877, AA314_09027, AA314_09029.
3) N-Acetyl-L-glutamate 5-phosphate => N-Acetyl-L-glutamate 5-semialdehyde. N-Acetyl-L-glutamate 5-semialdehyde + Orthophosphate + NADP+ <=> N-Acetyl-L-glutamate 5-phosphate + NADPH + H+ (R03443, EC 1.2.1.38). Catalysed by N-acetyl-gamma-glutamyl-phosphate reductase: AA314_05876.
4) N-Acetyl-L-glutamate 5-semialdehyde => N-Acetylornithine. N-Acetylornithine + 2-Oxoglutarate <=> N-Acetyl-L-glutamate 5-semialdehyde + L-Glutamate (R02283, EC 2.6.1.11). Catalysed by acetylornithine/N-succinyldiaminopimelate aminotransferase: AA314_06654, AA314_08465.
5) N-Acetylornithine => L-Ornithine. N-Acetylornithine + H2O <=> Acetate + L-Ornithine (R00669, EC 3.5.1.16). Catalysed by acetylornithine deacetylase: AA314_02097. Alternatively: N-Acetylornithine + L-Glutamate <=> L-Ornithine + N-Acetyl-L-glutamate (R02282, EC 2.3.1.35). Catalysed by glutamate N-acetyltransferase / amino-acid N-acetyltransferase: AA314_02974, AA314_05877.

[Reaction sequence 6]
1) Glycerone phosphate <=> D-Glyceraldehyde 3-phosphate. D-Glyceraldehyde 3-phosphate <=> Glycerone phosphate (R01015, EC 5.3.1.1). Catalysed by triosephosphate isomerase (TIM): AA314_06826.
2) D-Glyceraldehyde 3-phosphate <=> 3-Phospho-D-glyceroyl phosphate. D-Glyceraldehyde 3-phosphate + Orthophosphate + NAD+ <=> 3-Phospho-D-glyceroyl phosphate + NADH + H+ (R01061, EC 1.2.1.12). Catalysed by glyceraldehyde 3-phosphate dehydrogenase (phosphorylating): AA314_06828.
3) 3-Phospho-D-glyceroyl phosphate <=> 3-Phospho-D-glycerate. ATP + 3-Phospho-D-glycerate <=> ADP + 3-Phospho-D-glyceroyl phosphate (R01512, EC 2.7.2.3). Catalysed by phosphoglycerate kinase: AA314_06827.
4) 3-Phospho-D-glycerate <=> 2-Phospho-D-glycerate. 2-Phospho-D-glycerate <=> 3-Phospho-D-glycerate (R01518, EC 5.4.2.11, 5.4.2.12). Catalysed by 2,3-bisphosphoglycerate-dependent phosphoglycerate mutase: AA314_09713; 2,3-bisphosphoglycerate-independent phosphoglycerate mutase: AA314_02495.
5) 2-Phospho-D-glycerate <=> Phosphoenolpyruvate. 2-Phospho-D-glycerate <=> Phosphoenolpyruvate + H2O (R00658, EC 4.2.1.11). Catalysed by enolase 1/2/3: AA314_04455.
6) Phosphoenolpyruvate => Pyruvate. ATP + Pyruvate <=> ADP + Phosphoenolpyruvate (R00200, EC 2.7.1.40). Catalysed by pyruvate kinase: AA314_05011, AA314_08837.

[Reaction sequence 7]
1) D-Fructose 6-phosphate + D-Glyceraldehyde 3-phosphate <=> D-Erythrose 4-phosphate + D-Xylulose 5-phosphate (R01067, EC 2.2.1.1). Catalysed by transketolase: AA314_00123.
2) D-Erythrose 4-phosphate + D-Fructose 6-phosphate <=> Sedoheptulose 7-phosphate + D-Glyceraldehyde 3-phosphate. Sedoheptulose 7-phosphate + D-Glyceraldehyde 3-phosphate <=> D-Erythrose 4-phosphate + D-Fructose 6-phosphate (R08575, EC 2.2.1.2). Catalysed by transaldolase: AA314_08570.
3) Sedoheptulose 7-phosphate + D-Glyceraldehyde 3-phosphate <=> D-Ribose 5-phosphate + D-Xylulose 5-phosphate (R01641, EC 2.2.1.1). Catalysed by transketolase: AA314_00123.
4) D-Xylulose 5-phosphate <=> D-Ribulose 5-phosphate. D-Ribulose 5-phosphate <=> D-Xylulose 5-phosphate (R01529, EC 5.1.3.1). Catalysed by ribulose-phosphate 3-epimerase: AA314_08835.
5) D-Ribulose 5-phosphate <=> D-Ribose 5-phosphate. D-Ribose 5-phosphate <=> D-Ribulose 5-phosphate (R01056, EC 5.3.1.6). Catalysed by ribose 5-phosphate isomerase A: AA314_01508; ribose 5-phosphate isomerase B: AA314_04147.

[Reaction sequence 8]
1) Oxaloacetate + Acetyl-CoA => Citrate. Citrate + CoA <=> Acetyl-CoA + H2O + Oxaloacetate (R00351, EC 2.3.3.1). Catalysed by citrate synthase: AA314_01271, AA314_05015, AA314_07252.
2) Citrate => Isocitrate. Citrate <=> cis-Aconitate + H2O (R01325, EC 4.2.1.3). Catalysed by aconitate hydratase A / 2-methylisocitrate dehydratase: AA314_02667. Then: Isocitrate <=> cis-Aconitate + H2O (R01900, EC 4.2.1.3). Catalysed by aconitate hydratase A / 2-methylisocitrate dehydratase: AA314_02667. Alternatively: Citrate <=> Isocitrate (R01324, EC 4.2.1.3). Catalysed by aconitate hydratase A / 2-methylisocitrate dehydratase: AA314_02667.
3) Isocitrate => 2-Oxoglutarate. Isocitrate + NADP+ <=> Oxalosuccinate + NADPH + H+ (R01899, EC 1.1.1.42). Catalysed by isocitrate dehydrogenase: AA314_05040. Then: Oxalosuccinate <=> 2-Oxoglutarate + CO2 (R00268, EC 1.1.1.42). Catalysed by isocitrate dehydrogenase: AA314_05040. Alternatively: Isocitrate + NADP+ <=> 2-Oxoglutarate + CO2 + NADPH + H+ (R00267, EC 1.1.1.42). Catalysed by isocitrate dehydrogenase: AA314_05040. Alternatively: Isocitrate + NAD+ <=> 2-Oxoglutarate + CO2 + NADH + H+ (R00709, EC 1.1.1.41). Catalysed by isocitrate dehydrogenase (NAD+): AA314_08919.

[Reaction sequence 9]
1) 3-Phospho-D-glycerate <=> 3-Phosphonooxypyruvate. 3-Phospho-D-glycerate + NAD+ <=> 3-Phosphonooxypyruvate + NADH + H+ (R01513, EC 1.1.1.95). Catalysed by D-3-phosphoglycerate dehydrogenase / 2-oxoglutarate reductase: AA314_08962.
2) 3-Phosphonooxypyruvate <=> O-Phospho-L-serine. O-Phospho-L-serine + 2-Oxoglutarate <=> 3-Phosphonooxypyruvate + L-Glutamate (R04173, EC 2.6.1.52). Catalysed by phosphoserine aminotransferase: AA314_03924.
3) O-Phospho-L-serine => L-Serine. O-Phospho-L-serine + H2O <=> L-Serine + Orthophosphate (R00582, EC 3.1.3.3). Catalysed by phosphoserine phosphatase: AA314_02273.

[Reaction sequence 10]
1) L-Glutamate => L-Glutamyl 5-phosphate. ATP + L-Glutamate <=> ADP + L-Glutamyl 5-phosphate (R00239, EC 2.7.2.11). Catalysed by glutamate 5-kinase: AA314_02656.
2) L-Glutamyl 5-phosphate => L-Glutamate 5-semialdehyde. L-Glutamate 5-semialdehyde + Orthophosphate + NADP+ <=> L-Glutamyl 5-phosphate + NADPH + H+ (R03313, EC 1.2.1.41). Catalysed by glutamate-5-semialdehyde dehydrogenase: AA314_02500.
3) L-Glutamate 5-semialdehyde => (S)-1-Pyrroline-5-carboxylate. L-Glutamate 5-semialdehyde <=> (S)-1-Pyrroline-5-carboxylate + H2O (R03314). Non-enzymatic.
4) (S)-1-Pyrroline-5-carboxylate => L-Proline. L-Proline + NADP+ <=> (S)-1-Pyrroline-5-carboxylate + NADPH + H+ (R01251, EC 1.5.1.2). Catalysed by pyrroline-5-carboxylate reductase: AA314_06523.

[Reaction sequence 11]
1) Carbamoyl phosphate + L-Ornithine => L-Citrulline. Carbamoyl phosphate + L-Ornithine <=> Orthophosphate + L-Citrulline (R01398, EC 2.1.3.3). Catalysed by ornithine carbamoyltransferase: AA314_05880.
2) L-Citrulline + L-Aspartate => N-(L-Arginino)succinate. ATP + L-Citrulline + L-Aspartate <=> AMP + Diphosphate + N-(L-Arginino)succinate (R01954, EC 6.3.4.5). Catalysed by argininosuccinate synthase: AA314_04632.
3) N-(L-Arginino)succinate => L-Arginine + Fumarate. N-(L-Arginino)succinate <=> Fumarate + L-Arginine (R01086, EC 4.3.2.1). Catalysed by argininosuccinate lyase: AA314_05879.

[Reaction sequence 12]
1) L-Serine => O-Acetyl-L-serine. L-Serine + Acetyl-CoA <=> O-Acetyl-L-serine + CoA (R00586, EC 2.3.1.30). Catalysed by serine O-acetyltransferase: AA314_04652, AA314_07567.
2) O-Acetyl-L-serine + Hydrogen sulfide => L-Cysteine. O-Acetyl-L-serine + Hydrogen sulfide <=> L-Cysteine + Acetate (R00897, EC 2.5.1.47). Catalysed by cysteine synthase: AA314_00693, AA314_00918, AA314_07568.

[Reaction sequence 13]
1) L-Serine + L-Homocysteine => L-Cystathionine. L-Serine + L-Homocysteine <=> L-Cystathionine + H2O (R01290, EC 4.2.1.22). Catalysed by cystathionine beta-synthase: AA314_07914, AA314_09277.
2) L-Cystathionine => L-Cysteine. L-Cystathionine + H2O <=> L-Cysteine + Ammonia + 2-Oxobutanoate (R01001, EC 4.4.1.1). Catalysed by cystathionine gamma-lyase: AA314_07945.

[Reaction sequence 14 (genes listed for only part of it)]
1) Pyruvate => (S)-2-Acetolactate. (S)-2-Acetolactate + CO2 <=> 2 Pyruvate (R00226, EC 2.2.1.6). Catalysed by acetolactate synthase I/II/III large subunit: AA314_01881, AA314_06815.
2) (S)-2-Acetolactate <=> 3-Hydroxy-3-methyl-2-oxobutanoic acid (R05071, EC 1.1.1.86). Catalysed by ketol-acid reductoisomerase: AA314_01017.
3) 3-Hydroxy-3-methyl-2-oxobutanoic acid => (R)-2,3-Dihydroxy-3-methylbutanoate. (R)-2,3-Dihydroxy-3-methylbutanoate + NADP+ <=> 3-Hydroxy-3-methyl-2-oxobutanoic acid + NADPH + H+ (R04440, EC 1.1.1.86). Catalysed by ketol-acid reductoisomerase: AA314_01017.
- Alternative to steps 2-3: (S)-2-Acetolactate => (R)-2,3-Dihydroxy-3-methylbutanoate. (R)-2,3-Dihydroxy-3-methylbutanoate + NADP+ <=> (S)-2-Acetolactate + NADPH + H+ (R04439, EC 1.1.1.86). Catalysed by ketol-acid reductoisomerase: AA314_01017.
4) (R)-2,3-Dihydroxy-3-methylbutanoate => 3-Methyl-2-oxobutanoic acid. Reaction R04441. No gene is listed for this step.
5) 3-Methyl-2-oxobutanoic acid <=> L-Valine. L-Valine + 2-Oxoglutarate <=> 3-Methyl-2-oxobutanoic acid + L-Glutamate (R01214, EC 2.6.1.42). Catalysed by branched-chain amino acid aminotransferase: AA314_00299.
6) New starting compound: 2-Oxobutanoate => (S)-2-Aceto-2-hydroxybutanoate. Pyruvate + 2-Oxobutanoate <=> (S)-2-Aceto-2-hydroxybutanoate + CO2 (R08648, EC 2.2.1.6). Catalysed by acetolactate synthase I/II/III large subunit: AA314_01881, AA314_06815.
7) (S)-2-Aceto-2-hydroxybutanoate <=> (R)-3-Hydroxy-3-methyl-2-oxopentanoate (R05069, EC 1.1.1.86). Catalysed by ketol-acid reductoisomerase: AA314_01017.
8) (R)-3-Hydroxy-3-methyl-2-oxopentanoate => (R)-2,3-Dihydroxy-3-methylpentanoate. (R)-2,3-Dihydroxy-3-methylpentanoate + NADP+ <=> (R)-3-Hydroxy-3-methyl-2-oxopentanoate + NADPH + H+ (R05068, EC 1.1.1.86). Catalysed by ketol-acid reductoisomerase: AA314_01017.
9) (R)-2,3-Dihydroxy-3-methylpentanoate => (S)-3-Methyl-2-oxopentanoic acid. Reaction R05070. No gene is listed for this step.
10) (S)-3-Methyl-2-oxopentanoic acid <=> L-Isoleucine. L-Isoleucine + 2-Oxoglutarate <=> (S)-3-Methyl-2-oxopentanoic acid + L-Glutamate (R02199, EC 2.6.1.42). Catalysed by branched-chain amino acid aminotransferase: AA314_00299.

[Reaction sequence 15 (genes listed for only part of it)]
1) Phosphoenolpyruvate + D-Erythrose 4-phosphate => 2-Dehydro-3-deoxy-D-arabino-heptonate 7-phosphate. Phosphoenolpyruvate + D-Erythrose 4-phosphate + H2O <=> 2-Dehydro-3-deoxy-D-arabino-heptonate 7-phosphate + Orthophosphate (R01826, EC 2.5.1.54). Catalysed by 3-deoxy-7-phosphoheptulonate synthase: AA314_04415, AA314_08984, AA314_09851; 3-deoxy-7-phosphoheptulonate synthase: AA314_05023.
2) 2-Dehydro-3-deoxy-D-arabino-heptonate 7-phosphate => 3-Dehydroquinate. 2-Dehydro-3-deoxy-D-arabino-heptonate 7-phosphate <=> 3-Dehydroquinate + Orthophosphate (R03083, EC 4.2.3.4). Catalysed by 3-dehydroquinate synthase: AA314_05018.
3) 3-Dehydroquinate => 3-Dehydroshikimate. 3-Dehydroquinate <=> 3-Dehydroshikimate + H2O (R03084, EC 4.2.1.10). Catalysed by 3-dehydroquinate dehydratase II: AA314_02778.
4) 3-Dehydroshikimate => Shikimate. Reaction R02413. No gene is listed for this step.
5) Shikimate => Shikimate 3-phosphate. ATP + Shikimate <=> ADP + Shikimate 3-phosphate (R02412, EC 2.7.1.71). Catalysed by shikimate kinase: AA314_05021.
6) Shikimate 3-phosphate => 5-O-(1-Carboxyvinyl)-3-phosphoshikimate. Phosphoenolpyruvate + Shikimate 3-phosphate <=> Orthophosphate + 5-O-(1-Carboxyvinyl)-3-phosphoshikimate (R03460, EC 2.5.1.19). Catalysed by 3-phosphoshikimate 1-carboxyvinyltransferase: AA314_05016.
7) 5-O-(1-Carboxyvinyl)-3-phosphoshikimate => Chorismate. 5-O-(1-Carboxyvinyl)-3-phosphoshikimate <=> Chorismate + Orthophosphate (R01714, EC 4.2.3.5). Catalysed by chorismate synthase: AA314_05019.

[Reaction sequence 16]
1) Chorismate <=> Prephenate (R01715, EC 5.4.99.5). Catalysed by chorismate mutase / prephenate dehydratase: AA314_04287.
2) Prephenate => 3-(4-Hydroxyphenyl)pyruvate. Prephenate + NAD+ <=> 3-(4-Hydroxyphenyl)pyruvate + CO2 + NADH + H+ (R01728, EC 1.3.1.12). Catalysed by prephenate dehydrogenase: AA314_01783.
3) 3-(4-Hydroxyphenyl)pyruvate => L-Tyrosine. L-Tyrosine + 2-Oxoglutarate <=> 3-(4-Hydroxyphenyl)pyruvate + L-Glutamate (R00734, EC 2.6.1.1, 2.6.1.9). Catalysed by aspartate aminotransferase: AA314_01471, AA314_01487, AA314_05564, AA314_05889; histidinol-phosphate aminotransferase: AA314_05977, AA314_06223.

[Further reactions]
- N-Acetyl-L-citrulline => L-Citrulline. N-Acetyl-L-citrulline + H2O <=> Acetate + L-Citrulline (R09107, EC 3.5.1.16). Catalysed by acetylornithine deacetylase: AA314_02097.
- 2,3,4,5-Tetrahydrodipicolinate => LL-2,6-Diaminoheptanedioate. LL-2,6-Diaminoheptanedioate + 2-Oxoglutarate <=> 2,3,4,5-Tetrahydrodipicolinate + L-Glutamate + H2O (R07613, EC 2.6.1.83). Catalysed by LL-diaminopimelate aminotransferase: AA314_06383.
- L-Threonine => 2-Oxobutanoate. L-Threonine <=> 2-Oxobutanoate + Ammonia (R00996, EC 4.3.1.19). Catalysed by threonine dehydratase: AA314_00721, AA314_08509; L-serine/L-threonine ammonia-lyase: AA314_08580.
- L-Methionine => S-Adenosyl-L-methionine. Orthophosphate + Diphosphate + S-Adenosyl-L-methionine <=> ATP + L-Methionine + H2O (R00177, EC 2.5.1.6). Catalysed by S-adenosylmethionine synthetase: AA314_09209.
- LysW-gamma-L-alpha-aminoadipyl 6-phosphate => LysW-gamma-L-alpha-aminoadipate 6-semialdehyde. LysW-gamma-L-alpha-aminoadipyl 6-phosphate + NADPH + H+ <=> LysW-gamma-L-alpha-aminoadipate 6-semialdehyde + NADP+ + Orthophosphate (R09777, EC 1.2.1.103). Catalysed by [amino group carrier protein]-6-phospho-L-2-aminoadipate/5-phospho-L-glutamate reductase: AA314_09030.
- O-Phospho-L-homoserine => L-Threonine. O-Phospho-L-homoserine + H2O <=> L-Threonine + Orthophosphate (R01466, EC 4.2.3.1). Catalysed by threonine synthase: AA314_04822, AA314_09003.
- LysW-L-glutamyl 5-phosphate => LysW-L-glutamate 5-semialdehyde. LysW-L-glutamyl 5-phosphate + NADPH + H+ <=> LysW-L-glutamate 5-semialdehyde + NADP+ + Orthophosphate (R10931, EC 1.2.1.106). Catalysed by [amino group carrier protein]-6-phospho-L-2-aminoadipate/5-phospho-L-glutamate reductase: AA314_09030.
- D-Fructose 6-phosphate <=> D-Fructose 1,6-bisphosphate. ATP + D-Fructose 6-phosphate <=> ADP + D-Fructose 1,6-bisphosphate (R00756, EC 2.7.1.11). Catalysed by ATP-dependent phosphofructokinase / diphosphate-dependent phosphofructokinase: AA314_02492, AA314_08997.
- D-Fructose 1,6-bisphosphate <=> D-Glyceraldehyde 3-phosphate. D-Fructose 1,6-bisphosphate <=> Glycerone phosphate + D-Glyceraldehyde 3-phosphate (R01068, EC 4.1.2.13). Catalysed by fructose-bisphosphate aldolase, class I: AA314_05358.
- Prephenate => Phenylpyruvate. Prephenate <=> Phenylpyruvate + H2O + CO2 (R01373, EC 4.2.1.51, 4.2.1.91). Catalysed by cyclohexadienyl dehydratase: AA314_00433; chorismate mutase / prephenate dehydratase: AA314_04287.
- Phenylpyruvate => L-Phenylalanine. L-Phenylalanine + 2-Oxoglutarate <=> Phenylpyruvate + L-Glutamate (R00694, EC 2.6.1.1, 2.6.1.9). Catalysed by aspartate aminotransferase: AA314_01471, AA314_01487, AA314_05564, AA314_05889; histidinol-phosphate aminotransferase: AA314_05977, AA314_06223.
- L-Arogenate => L-Phenylalanine. L-Arogenate <=> L-Phenylalanine + H2O + CO2 (R00691, EC 4.2.1.51, 4.2.1.91). Catalysed by cyclohexadienyl dehydratase: AA314_00433; chorismate mutase / prephenate dehydratase: AA314_04287.
- D-Ribose 5-phosphate => 5-Phospho-alpha-D-ribose 1-diphosphate. ATP + D-Ribose 5-phosphate <=> AMP + 5-Phospho-alpha-D-ribose 1-diphosphate (R01049, EC 2.7.6.1). Catalysed by ribose-phosphate pyrophosphokinase: AA314_03773, AA314_09947.
- L-Aspartate <=> Oxaloacetate. L-Aspartate + 2-Oxoglutarate <=> Oxaloacetate + L-Glutamate (R00355, EC 2.6.1.1). Catalysed by aspartate aminotransferase: AA314_01471, AA314_01487, AA314_05564, AA314_05889.
- L-Glutamate => L-Glutamine. ATP + L-Glutamate + Ammonia <=> ADP + Orthophosphate + L-Glutamine (R00253, EC 6.3.1.2). Catalysed by glutamine synthetase: AA314_00094, AA314_08032, AA314_09460.
- L-Glutamine => L-Glutamate. 2 L-Glutamate + NADP+ <=> L-Glutamine + 2-Oxoglutarate + NADPH + H+ (R00114, EC 1.4.1.13). Catalysed by glutamate synthase (NADPH) large chain: AA314_08884; glutamate synthase (NADPH) small chain: AA314_08882.
- L-Threonine <=> Glycine. L-Threonine <=> Glycine + Acetaldehyde (R00751, EC 4.1.2.48). Catalysed by threonine aldolase: AA314_05791.
- Glycine <=> L-Serine. 5,10-Methylenetetrahydrofolate + Glycine + H2O <=> Tetrahydrofolate + L-Serine (R00945, EC 2.1.2.1). Catalysed by glycine hydroxymethyltransferase: AA314_04148.
- L-Serine => Pyruvate. L-Serine <=> Pyruvate + Ammonia (R00220, EC 4.3.1.17, 4.3.1.19). Catalysed by L-serine dehydratase: AA314_06999; threonine dehydratase: AA314_00721, AA314_08509; L-serine/L-threonine ammonia-lyase: AA314_08580.
- 2-Oxoglutarate <=> L-Glutamate. L-Alanine + 2-Oxoglutarate <=> Pyruvate + L-Glutamate (R00258, EC 2.6.1.2). Catalysed by alanine-synthesizing transaminase: AA314_01786, AA314_02523.
- (S)-1-Pyrroline-5-carboxylate => L-Proline. L-Proline + NAD+ <=> (S)-1-Pyrroline-5-carboxylate + NADH + H+ (R01248, EC 1.5.1.2). Catalysed by pyrroline-5-carboxylate reductase: AA314_06523.
- O-Phospho-L-serine => L-Cysteine. O-Phospho-L-serine + Hydrogen sulfide <=> L-Cysteine + Orthophosphate (R07274, EC 2.5.1.47). Catalysed by cysteine synthase: AA314_00693, AA314_00918, AA314_07568.
- L-Phenylalanine => L-Tyrosine. Tetrahydrobiopterin + L-Phenylalanine + Oxygen <=> Dihydrobiopterin + L-Tyrosine + H2O (R01795, EC 1.14.16.1). Catalysed by phenylalanine-4-hydroxylase: AA314_00921.
- L-Histidinol => L-Histidine. L-Histidinol + 2 NAD+ + H2O <=> L-Histidine + 2 NADH + 2 H+ (R01158, EC 1.1.1.23). Catalysed by histidinol dehydrogenase: AA314_06224.
- L-Leucine <=> 4-Methyl-2-oxopentanoate. L-Leucine + 2-Oxoglutarate <=> 4-Methyl-2-oxopentanoate + L-Glutamate (R01090, EC 2.6.1.42). Catalysed by branched-chain amino acid aminotransferase: AA314_00299.

The pathway described above: Biosynthesis of amino acids - Archangium gephyra
KEGG pathway age01230
Class: Pathway map

This map presents a modular architecture of the biosynthesis pathways of twenty amino acids, which may be viewed as consisting of the core part and its extensions. The core part is the KEGG module for conversion of three-carbon compounds from glyceraldehyde-3P to pyruvate, together with the pathways around serine and glycine. This KEGG module is the most conserved one in the KEGG MODULE database and is found in almost all the completely sequenced genomes. The extensions are the pathways containing the reaction modules RM001, RM033, RM032, and RM002 for biosynthesis of branched-chain amino acids (left) and basic amino acids (bottom), and the pathways for biosynthesis of histidine and aromatic amino acids (top right). It is interesting to note that the so-called essential amino acids that cannot be synthesized in human and other organisms generally appear in these extensions. Furthermore, the bottom extension of basic amino acids appears to be most divergent containing multiple pathways for lysine biosynthesis and multiple gene sets for arginine biosynthesis.

[Modules complete in this genome]
- Lysine biosynthesis, DAP aminotransferase pathway, aspartate => lysine (M00527)
- Serine biosynthesis, glycerate-3P => serine (M00020)
- Cysteine biosynthesis, serine => cysteine (M00021)
- Tryptophan biosynthesis, chorismate => tryptophan (M00023)
- Histidine biosynthesis, PRPP => histidine (M00026)
- Ornithine biosynthesis, glutamate => ornithine (M00028)
- Cysteine biosynthesis, homocysteine + serine => cysteine (M00338)
- Citrate cycle, first carbon oxidation, oxaloacetate => 2-oxoglutarate (M00010)
- Glycolysis, core module involving three-carbon compounds (M00002)
- PRPP biosynthesis, ribose-5P => PRPP (M00005)
- Pentose phosphate pathway, non-oxidative phase, fructose-6P => ribose-5P (M00007)
- Proline biosynthesis, glutamate => proline (M00015)
- Lysine biosynthesis, succinyl-DAP pathway, aspartate => lysine (M00016)
- Methionine biosynthesis, aspartate => homoserine => methionine (M00017)
- Threonine biosynthesis, aspartate => homoserine => threonine (M00018)
- Arginine biosynthesis, ornithine => arginine (M00844)
